One subsystem of Roseibacterium-elongatum (paromita98/RECONSTRUCTION-OF-GENOME-SCALE-METABOLIC-MODEL), a genome-scale metabolic model of Roseicyclus elongatus: 6 reactions and 3 genes.

1. 4-Coumarate:CoA ligase (AMP-forming), EC 6.2.1.12
   ATP + CoA + 4-Coumarate -> PPi + H+ + AMP + 4-Coumaroyl-CoA  (cytosol)

2. Caffeate:CoA ligase (AMP-forming), EC 6.2.1.12
   ATP + CoA + Caffeate -> PPi + H+ + AMP + Caffeoyl-CoA  (cytosol)

3. Ferulate:CoA ligase (AMP-forming), EC 6.2.1.34
   ATP + CoA + Ferulate -> PPi + H+ + AMP + Feruloyl-CoA  (cytosol)
   Genes: NZ_CP004372_1_176562_175000 or NZ_CP004372_1_564909_566279 or NZ_CP004372_1_686528_685026

4. Sinapate:CoA ligase (AMP-forming), EC 6.2.1.12
   ATP + CoA + Sinapate -> PPi + H+ + AMP + Sinapoyl-CoA  (cytosol)

5. trans-Cinnamate:CoA ligase (AMP-forming), EC 6.2.1.12
   ATP + CoA + (E)-Cinnamate -> PPi + H+ + AMP + Cinnamoyl-CoA  (cytosol)

6. 4-coumarate:CoA ligase (AMP-forming), EC 6.2.1.12
   ATP + CoA + 5-Hydroxyferulate -> PPi + AMP + 5-Hydroxyferuloyl-CoA  (cytosol)

Genes: NZ_CP004372_1_176562_175000, NZ_CP004372_1_564909_566279, NZ_CP004372_1_686528_685026

Subsystem: Amaryllidacea alkaloids biosynthesis